A KEGG organism pathway
Organism: Curtobacterium sp. YC1 (Prokaryotes > Bacteria > Actinomycetota > Curtobacterium)
Derived from the reference map by orthology, which does not show that the pathway is active here.
Only part of this genome's gene assignments is listed here.

## Reactions
1D-myo-Inositol 3-phosphate => myo-Inositol. 1D-myo-Inositol 3-phosphate + H2O <=> myo-Inositol + Orthophosphate (R01187, EC 3.1.3.25). Catalysed by myo-inositol-1(or 4)-monophosphatase: I8920_04495.
Inositol 1-phosphate => myo-Inositol. Inositol 1-phosphate + H2O <=> myo-Inositol + Orthophosphate (R01185, EC 3.1.3.25). Catalysed by myo-inositol-1(or 4)-monophosphatase: I8920_04495.
Glycerone phosphate => D-Glyceraldehyde 3-phosphate. D-Glyceraldehyde 3-phosphate <=> Glycerone phosphate (R01015, EC 5.3.1.1). Catalysed by triosephosphate isomerase (TIM): I8920_00180, I8920_08345.
myo-Inositol 4-phosphate => myo-Inositol. myo-Inositol 4-phosphate + H2O <=> myo-Inositol + Orthophosphate (R01186, EC 3.1.3.25). Catalysed by myo-inositol-1(or 4)-monophosphatase: I8920_04495.

Name of this pathway: Inositol phosphate metabolism - Curtobacterium sp. YC1
KEGG pathway cuy00562
Class: Metabolism > Carbohydrate metabolism
